Reactions with no subsystem in Latilactobacillus sakei subsp. sakei DSM 20017 = JCM 1157 (part 1 of 2)
Subsystem of Lactobacillus sakei subsp. sakei DSM 20017 = JCM 1157 strain LT-13 (Tjmoutinho/Lactobacillus), a genome-scale metabolic model of Latilactobacillus sakei subsp. sakei DSM 20017 = JCM 1157. It holds 264 reactions and 202 genes.

1. N-Acyl-L-aspartate amidohydrolase (rxn00390_c), EC 3.5.1.15
   H2O + N-Acyl-L-aspartate <=> L-Aspartate + Carboxylic acid  (cytosol)
   Genes: 1423833_._5_._peg_._669

2. aminopeptidase (rxn12637_c), EC 3.4.13.18
   H2O + gly-asp-L <=> Glycine + L-Aspartate  (cytosol)
   Genes: 1423833_._5_._peg_._915 or 1423833_._5_._peg_._570

3. Gly-Phe aminopeptidase (rxn12846_c), EC 3.4.11.2
   H2O + Gly-Phe <=> Glycine + L-Phenylalanine  (cytosol)
   Genes: 1423833_._5_._peg_._915 or 1423833_._5_._peg_._570

4. aminopeptidase (rxn12641_c), EC 3.4.13.18
   H2O + L-alanylglycine <=> Glycine + L-Alanine  (cytosol)
   Genes: 1423833_._5_._peg_._915 or 1423833_._5_._peg_._570

5. Gly-Try aminopeptidase (rxn12847_c), EC 3.4.11.2
   H2O + Gly-Tyr <=> Glycine + L-Tyrosine  (cytosol)
   Genes: 1423833_._5_._peg_._915 or 1423833_._5_._peg_._570

6. aminopeptidase (rxn12646_c), EC 3.4.13.18
   H2O + Gly-Gln <=> Glycine + L-Glutamine  (cytosol)
   Genes: 1423833_._5_._peg_._915 or 1423833_._5_._peg_._570

7. Gly-Cys aminopeptidase (rxn12844_c), EC 3.4.11.2
   H2O + Gly-Cys <=> Glycine + L-Cysteine  (cytosol)
   Genes: 1423833_._5_._peg_._915 or 1423833_._5_._peg_._570

8. methionyl aminopeptidase (rxn12634_c)
   H2O + gly-glu-L <=> L-Glutamate + Glycine  (cytosol)
   Genes: 1423833_._5_._peg_._915 or 1423833_._5_._peg_._570

9. 10-Formyltetrahydrofolate:L-glutamate ligase (ADP-forming) (rxn01210_c), EC 6.3.2.12, 6.3.2.17
   ATP + L-Glutamate + 10-Formyltetrahydrofolate => ADP + Phosphate + H+ + 10-Formyl-THF-L-glutamate  (cytosol)
   Genes: (1423833_._5_._peg_._1317 or 1423833_._5_._peg_._1569) and (1423833_._5_._peg_._1317 or 1423833_._5_._peg_._1569)

10. methionyl aminopeptidase (rxn12640_c)
   H2O + ala-L-glu-L <=> L-Glutamate + L-Alanine  (cytosol)
   Genes: 1423833_._5_._peg_._915 or 1423833_._5_._peg_._570

11. 4-Hydroxy-L-glutamate:2-oxoglutarate aminotransferase (rxn02339_c), EC 2.6.1.23
   2-Oxoglutarate + 4-Hydroxy-L-glutamate <=> L-Glutamate + 4-Hydroxy-2-oxoglutarate  (cytosol)
   Genes: 1423833_._5_._peg_._97 or 1423833_._5_._peg_._98

12. ATP:L-glutamate 1-phosphotransferase (rxn00181_c), EC 2.7.2.13
   ATP + L-Glutamate + H+ <=> ADP + L-Glutamyl 1-phosphate  (cytosol)
   Genes: 1423833_._5_._peg_._1818

13. GramPositiveBiomass auto biomass (bio1)
   41.2914 ATP + 0.00793966 NAD + 0.00793966 NADP + 0.00793966 CoA + 0.00793966 FAD + 0.00793966 Pyridoxal phosphate + 0.00793966 S-Adenosyl-L-methionine + 0.261005 L-Glutamate + 0.00793966 Heme + 0.00793966 Mn2+ + 0.409331 Glycine + 0.00793966 Zn2+ + 0.267561 L-Alanine + 0.0424026 GTP + 0.323695 L-Lysine + 0.148326 L-Aspartate + 0.00793966 GSH + 0.00793966 Sulfate + 0.193398 L-Arginine + 0.0261242 CTP + 0.261005 L-Glutamine + 0.216753 L-Serine + 0.00793966 TPP + 0.00793966 Cu2+ + 0.113498 L-Methionine + 0.0282247 UTP + 0.00793966 Ca2+ + 0.0544956 L-Tryptophan + 0.176189 L-Phenylalanine + 41.257 H+ + 0.11104 L-Tyrosine + 0.056954 L-Cysteine + 0.00793966 Tetrahydrofolate + 0.00793966 Cl- + 0.34746 L-Leucine + 0.0158164 dATP + 0.00793966 Putrescine + 0.0819482 L-Histidine + 0.161028 L-Proline + 0.148326 L-Asparagine + 0.00793966 Co2+ + 0.307716 L-Valine + 0.186842 L-Threonine + 0.00793966 Calomide + 0.00793966 10-Formyltetrahydrofolate + 0.00793966 K+ + 0.00793966 Riboflavin + 0.0110594 dGTP + 0.00793966 Mg + 0.00793966 Spermidine + 0.270429 L-Isoleucine + 0.00793966 5-Methyltetrahydrofolate + 0.0110594 dCTP + 0.0158164 TTP + 0.00793966 Siroheme + 0.00180606 Bactoprenyl diphosphate + 0.00793966 Fe2+ + 0.00793966 fe3 + 0.00180606 tcam + 0.00793966 ACP + 0.00793966 2-Demethylmenaquinone 8 + 0.00793966 Menaquinone 8 + 0.00858713 phosphatidylethanolamine dioctadecanoyl + 0.00858713 Phosphatidylglycerol dioctadecanoyl + 0.00793966 Ubiquinone-8 + 0.00180606 Peptidoglycan polymer (n subunits) + 0.00180606 glycerol teichoic acid (n=45), linked, unsubstituted + 0.00180606 glycerol teichoic acid (n=45), linked, D-ala substituted + 0.00180606 glycerol teichoic acid (n=45), linked, glucose substituted + 0.00858713 Diisoheptadecanoylphosphatidylethanolamine + 0.00858713 Dianteisoheptadecanoylphosphatidylethanolamine + 0.00858713 Diisoheptadecanoylphosphatidylglycerol + 0.00858713 Dianteisoheptadecanoylphosphatidylglycerol + 0.00180606 Stearoyllipoteichoic acid (n=24), linked, unsubstituted + 0.00180606 Isoheptadecanoyllipoteichoic acid (n=24), linked, unsubstituted + 0.00180606 Anteisoheptadecanoyllipoteichoic acid (n=24), linked, unsubstituted + 0.00180606 Stearoyllipoteichoic acid (n=24), linked, glucose substituted + 0.00180606 Isoheptadecanoyllipoteichoic acid (n=24), linked, glucose substituted + 0.00180606 Anteisoheptadecanoyllipoteichoic acid (n=24), linked, glucose substituted + 0.00180606 Stearoyllipoteichoic acid (n=24), linked, N-acetyl-D-glucosamine + 0.00180606 Isoheptadecanoyllipoteichoic acid (n=24), linked, N-acetyl-D-glucosamine + 0.00180606 Anteisoheptadecanoyllipoteichoic acid (n=24), linked, N-acetyl-D-glucosamine + 0.00180606 Stearoyllipoteichoic acid (n=24), linked, D-alanine substituted + 0.00180606 Isoheptadecanoyllipoteichoic acid (n=24), linked, D-alanine substituted + 0.00180606 Anteisoheptadecanoyllipoteichoic acid (n=24), linked, D-alanine substituted + 0.00858713 Stearoylcardiolipin (B. subtilis) + 0.00858713 Isoheptadecanoylcardiolipin (B. subtilis) + 0.00858713 Anteisoheptadecanoylcardiolipin (B. subtilis) + Protein biosynthesis + DNA replication + RNA transcription => 45.354 H2O + 41.257 ADP + 41.2491 Phosphate + 0.184898 PPi + 0.00793966 Dimethylbenzimidazole + 0.00793966 Cobinamide + Biomass + 0.00793966 apo-ACP + 0.00722423 Peptidoglycan polymer (n-1 subunits)  (cytosol)

14. Peptidoglycan subunit synthesis (rxn10199_c)
   Undecaprenyl-diphospho-N-acetylmuramoyl--N-acetylglucosamine-L-ala-D-glu-meso-2-6-diaminopimeloyl-D-ala-D-ala + Peptidoglycan polymer (n-1 subunits) <=> Bactoprenyl diphosphate + Peptidoglycan polymer (n subunits)  (cytosol)
   Genes: 1423833_._5_._peg_._1502 or 1423833_._5_._peg_._1804 or 1423833_._5_._peg_._51

15. Teichoic acid (D-alanine substituted) export (rxn10196_c), EC 3.6.3.40
   Prenol-45n teichoic acid-alanine substituted + Peptidoglycan polymer (n-1 subunits) => H+ + Undecaprenylphosphate + glycerol teichoic acid (n=45), linked, D-ala substituted  (cytosol)

16. Teichoic acid (glucose substituted) export (rxn10195_c), EC 3.6.3.40
   Prenol-45n teichoic acid-glucose substituted + Peptidoglycan polymer (n-1 subunits) => H+ + Undecaprenylphosphate + glycerol teichoic acid (n=45), linked, glucose substituted  (cytosol)

17. Teichoic acid (unsubstituted) export (rxn10194_c), EC 3.6.3.40
   Prenol-45n teichoic acid + Peptidoglycan polymer (n-1 subunits) => H+ + Undecaprenylphosphate + glycerol teichoic acid (n=45), linked, unsubstituted  (cytosol)

18. methionyl aminopeptidase (rxn12644_c)
   H2O + ala-L-Thr-L <=> L-Alanine + L-Threonine  (cytosol)
   Genes: 1423833_._5_._peg_._915 or 1423833_._5_._peg_._570

19. aminopeptidase (rxn12639_c), EC 3.4.13.18
   H2O + Ala-Gln <=> L-Alanine + L-Glutamine  (cytosol)
   Genes: 1423833_._5_._peg_._915 or 1423833_._5_._peg_._570

20. aminopeptidase (rxn12633_c), EC 3.4.13.18
   H2O + ala-L-asp-L <=> L-Alanine + L-Aspartate  (cytosol)
   Genes: 1423833_._5_._peg_._915 or 1423833_._5_._peg_._570

21. aminopeptidase (rxn12642_c), EC 3.4.13.18
   H2O + Ala-His <=> L-Alanine + L-Histidine  (cytosol)
   Genes: 1423833_._5_._peg_._915 or 1423833_._5_._peg_._570

22. methionyl aminopeptidase (rxn12636_c)
   H2O + H+ + met-L-ala-L <=> L-Alanine + L-Methionine  (cytosol)
   Genes: 1423833_._5_._peg_._915 or 1423833_._5_._peg_._570

23. aminopeptidase (rxn12635_c), EC 3.4.13.18
   H2O + Gly-Met <=> Glycine + L-Methionine  (cytosol)
   Genes: 1423833_._5_._peg_._915 or 1423833_._5_._peg_._570

24. Gly-Leu aminopeptidase (rxn12845_c), EC 3.4.11.2
   H2O + Gly-Leu <=> Glycine + L-Leucine  (cytosol)
   Genes: 1423833_._5_._peg_._915 or 1423833_._5_._peg_._570

25. Glycodeoxycholate amidohydrolase (rxn03094_c), EC 3.5.1.24
   H2O + Glycodeoxycholate <=> Glycine + Deoxycholate  (cytosol)
   Genes: 1423833_._5_._peg_._1557 or 1423833_._5_._peg_._846

26. methionyl aminopeptidase (rxn12645_c)
   H2O + gly-asn-L <=> Glycine + L-Asparagine  (cytosol)
   Genes: 1423833_._5_._peg_._915 or 1423833_._5_._peg_._570

27. Taurodeoxycholate amidohydrolase (rxn03095_c), EC 3.5.1.24
   H2O + Taurodeoxycholate <=> Taurine + Deoxycholate  (cytosol)
   Genes: 1423833_._5_._peg_._1557 or 1423833_._5_._peg_._846

28. thiazole phosphate synthesis (rxn09310_c)
   ATP + L-Tyrosine + L-Cysteine + 1-deoxy-D-xylulose5-phosphate => H2O + CO2 + PPi + AMP + L-Alanine + 2 H+ + 4-Methyl-5--2-phosphoethyl-thiazole + 4-Hydroxy-benzylalcohol  (cytosol)
   Genes: 1423833_._5_._peg_._1624

29. O-Acylcarnitine acylhydrolase (rxn06062_c), EC 3.1.1.28
   H2O + O-Acylcarnitine <=> Carboxylic acid + H+ + Carnitine  (cytosol)
   Genes: 1423833_._5_._peg_._1934

30. Acyl-CoA hydrolase (rxn05824_c), EC 3.1.2.18, 3.1.2.19, 3.1.2.20
   H2O + Acyl-CoA <=> CoA + Carboxylic acid + 2 H+  (cytosol)
   Genes: 1423833_._5_._peg_._1781

31. rxn07056 (rxn07056_c), EC 3.5.1.1, 3.5.1.12, 3.5.1.19
   H2O + Amide <=> NH3 + Carboxylic acid  (cytosol)
   Genes: 1423833_._5_._peg_._284

32. palmitoyl-lipoteichoic acid synthesis (n=24), linked, glucose substituted (rxn10298_c), EC 2.4.1.52
   24 UDP-glucose + Palmitoyllipoteichoic acid (n=24), linked, unsubstituted <=> 24 UDP + Palmitoyllipoteichoic acid (n=24), linked, glucose substituted  (cytosol)
   Genes: 1423833_._5_._peg_._855 or 1423833_._5_._peg_._922

33. [Acyl-carrier-protein] acetyltransferase (rxn05457_c)
   CoA + Myristoyl-ACP <=> Myristoyl-CoA + ACP  (cytosol)
   Genes: 1423833_._5_._peg_._1601

34. stearyl-ACP:[acyl-carrier-protein] transferase (rxn05459_c), EC 2.3.1.3
   CoA + H+ + Octodecanoyl-ACP <=> strcoa + ACP  (cytosol)
   Genes: 1423833_._5_._peg_._1601

35. 13-methyl-tetra-decanoyl-ACP:[acyl-carrier-protein] transferase (rxn05453_c), EC 2.3.1.0
   CoA + 2 H+ + 13-methyl-tetra-decanoyl-ACP <=> fa3coa + ACP  (cytosol)
   Genes: 1423833_._5_._peg_._1601

36. 2-methylbutanoyl-CoA:[acyl-carrier-protein] transferase (rxn05358_c), EC 2.3.1.0
   2-Methylbutyryl-CoA + ACP <=> CoA + H+ + 2-methylbutyryl-ACP  (cytosol)
   Genes: 1423833_._5_._peg_._1601

37. 4-methyl-3-oxo-hexanoyl-ACP:malonyl-[acyl-carrier-protein] C-acyltransferase (decarboxylating) (rxn05359_c), EC 2.3.1.0
   Malonyl-acyl-carrierprotein- + 2-methylbutyryl-ACP => CO2 + ACP + 4-methyl-3-oxo-hexanoyl-ACP  (cytosol)
   Genes: 1423833_._5_._peg_._1599 and 1423833_._5_._peg_._1603

38. 2-methylpropionyl-CoA:[acyl-carrier-protein] transferase (rxn05408_c), EC 2.3.1.0
   Isobutyryl-CoA + ACP <=> CoA + H+ + isobutyryl-ACP  (cytosol)
   Genes: 1423833_._5_._peg_._1601

39. 2-methylpropionyl-ACP:malonyl-[acyl-carrier-protein] C-acyltransferase (decarboxylating) (rxn05409_c), EC 2.3.1.0
   Malonyl-acyl-carrierprotein- + isobutyryl-ACP => CO2 + ACP + 4-methyl-3-oxo-pentanoyl-ACP  (cytosol)
   Genes: 1423833_._5_._peg_._1599 and 1423833_._5_._peg_._1603

40. 14-methyl-hexa-decanoyl-ACP:[acyl-carrier-protein] transferase (rxn05452_c), EC 2.3.1.0
   CoA + 2 H+ + 14-methyl-hexa-decanoyl-ACP <=> fa12coa + ACP  (cytosol)
   Genes: 1423833_._5_._peg_._1601

41. anteisoheptadecanoyl-glycerol-3-phosphate O-acyltransferase (rxn10206_c), EC 2.3.1.15
   Glycerol-3-phosphate + fa12coa => CoA + 1-anteisoheptadecanoyl-sn-glycerol 3-phosphate  (cytosol)

42. anteisoheptadecanoyl-1-acylglycerol-3-phosphate O-acyltransferase (rxn10215_c), EC 2.3.1.51
   fa12coa + 1-anteisoheptadecanoyl-sn-glycerol 3-phosphate => CoA + H+ + 1,2-dianteisoheptadecanoyl-sn-glycerol 3-phosphate  (cytosol)

43. anteisoheptadecanoyl-phosphatidate cytidylyltransferase (rxn10221_c), EC 2.7.7.41
   CTP + 1,2-dianteisoheptadecanoyl-sn-glycerol 3-phosphate <=> PPi + H+ + CDP-1,2-dianteisoheptadecanoylglycerol  (cytosol)
   Genes: 1423833_._5_._peg_._1175

44. anteisoheptadecanoyl-CDPdiacylglycerol:sn-glycerol-3-phosphate 3-phosphatidyltransferase (rxn10260_c), EC 2.7.8.5
   Glycerol-3-phosphate + CDP-1,2-dianteisoheptadecanoylglycerol <=> CMP + Dianteisoheptadecanoylphosphatidylglycerophosphate  (cytosol)
   Genes: 1423833_._5_._peg_._1920

45. anteisoheptadecanoyl-Phosphatidylglycerophosphate phosphohydrolase (rxn10266_c), EC 3.1.3.27
   H2O + Dianteisoheptadecanoylphosphatidylglycerophosphate => Phosphate + H+ + Dianteisoheptadecanoylphosphatidylglycerol  (cytosol)

46. anteisoheptadecanoyl-cardiolipin synthase (rxn10338_c)
   2 Dianteisoheptadecanoylphosphatidylglycerol => Glycerol + Anteisoheptadecanoylcardiolipin (B. subtilis)  (cytosol)

47. Glycerophosphodiester phosphodiesterase (Glycerophosphoglycerol) (rxn08669_c), EC 3.1.4.46
   H2O + Glycerophosphoglycerol <=> H+ + Glycerol-3-phosphate + Glycerol  (cytosol)
   Genes: 1423833_._5_._peg_._1823 or 1423833_._5_._peg_._222 or 1423833_._5_._peg_._41

48. isopentadecanoyl-CDPdiacylglycerol:sn-glycerol-3-phosphate 3-phosphatidyltransferase (rxn10262_c), EC 2.7.8.5
   Glycerol-3-phosphate + CDP-1,2-diisopentadecanoylglycerol <=> CMP + Diisopentadecanoylphosphatidylglycerophosphate  (cytosol)
   Genes: 1423833_._5_._peg_._1920

49. anteisopentadecanoyl-CDPdiacylglycerol:sn-glycerol-3-phosphate 3-phosphatidyltransferase (rxn10263_c), EC 2.7.8.5
   Glycerol-3-phosphate + CDP-1,2-dianteisopentadecanoylglycerol <=> CMP + Dianteisopentadecanoylphosphatidylglycerophosphate  (cytosol)
   Genes: 1423833_._5_._peg_._1920

50. Phosphatidylglycerol synthase (n-C16:0) (rxn09111_c), EC 2.7.8.5
   Glycerol-3-phosphate + CDP-1,2-dihexadecanoylglycerol <=> CMP + Phosphatidylglycerophosphate dihexadecanoyl  (cytosol)
   Genes: 1423833_._5_._peg_._1920

51. Phosphatidylglycerol synthase (n-C18:1) (rxn09114_c), EC 2.7.8.5
   Glycerol-3-phosphate + CDP-1,2-dioctadec-11-enoylglycerol <=> CMP + Phosphatidylglycerophosphate dioctadec-11-enoyl  (cytosol)
   Genes: 1423833_._5_._peg_._1920

52. isohexadecanoyl-CDPdiacylglycerol:sn-glycerol-3-phosphate 3-phosphatidyltransferase (rxn10264_c), EC 2.7.8.5
   Glycerol-3-phosphate + CDP-1,2-diisohexadecanoylglycerol <=> CMP + Diisohexadecanoylphosphatidylglycerophosphate  (cytosol)
   Genes: 1423833_._5_._peg_._1920

53. glycerol-3-phosphate dehydrogenase (menaquinone-8) (rxn08557_c), EC 1.1.99.5
   Glycerol-3-phosphate + Menaquinone 8 => Glycerone-phosphate + Menaquinol 8  (cytosol)
   Genes: 1423833_._5_._peg_._1775

54. Phosphatidylglycerol synthase (n-C18:0) (rxn09113_c), EC 2.7.8.5
   Glycerol-3-phosphate + CDP-1,2-dioctadecanoylglycerol <=> CMP + Phosphatidylglycerophosphate dioctadecanoyl  (cytosol)
   Genes: 1423833_._5_._peg_._1920

55. Phosphatidylglycerol synthase (n-C14:1) (rxn09110_c), EC 2.7.8.5
   Glycerol-3-phosphate + CDP-1,2-ditetradec-7-enoylglycerol <=> CMP + Phosphatidylglycerophosphate ditetradec-7-enoyl  (cytosol)
   Genes: 1423833_._5_._peg_._1920

56. Phosphatidylglycerol synthase (n-C14:0) (rxn09109_c), EC 2.7.8.5
   Glycerol-3-phosphate + CDP-1,2-ditetradecanoylglycerol <=> CMP + Phosphatidylglycerophosphate ditetradecanoyl  (cytosol)
   Genes: 1423833_._5_._peg_._1920

57. isoheptadecanoyl-CDPdiacylglycerol:sn-glycerol-3-phosphate 3-phosphatidyltransferase (rxn10259_c), EC 2.7.8.5
   Glycerol-3-phosphate + CDP-1,2-diisoheptadecanoylglycerol <=> CMP + Diisoheptadecanoylphosphatidylglycerophosphate  (cytosol)
   Genes: 1423833_._5_._peg_._1920

58. isoheptadecanoyl-Phosphatidylglycerophosphate phosphohydrolase (rxn10265_c), EC 3.1.3.27
   H2O + Diisoheptadecanoylphosphatidylglycerophosphate => Phosphate + H+ + Diisoheptadecanoylphosphatidylglycerol  (cytosol)

59. isoheptadecanoyl-cardiolipin synthase (rxn10337_c)
   2 Diisoheptadecanoylphosphatidylglycerol => Glycerol + Isoheptadecanoylcardiolipin (B. subtilis)  (cytosol)

60. isotetradecanoyl-CDPdiacylglycerol:sn-glycerol-3-phosphate 3-phosphatidyltransferase (rxn10261_c), EC 2.7.8.5
   Glycerol-3-phosphate + CDP-1,2-diisotetradecanoylglycerol <=> CMP + Diisotetradecanoylphosphatidylglycerophosphate  (cytosol)
   Genes: 1423833_._5_._peg_._1920

61. Phosphatidylglycerol synthase (n-C12:0) (rxn09108_c), EC 2.7.8.5
   Glycerol-3-phosphate + CDP-1,2-didodecanoylglycerol <=> CMP + Phosphatidylglycerophosphate didodecanoyl  (cytosol)
   Genes: 1423833_._5_._peg_._1920

62. Phosphatidylglycerol synthase (n-C16:1) (rxn09112_c), EC 2.7.8.5
   Glycerol-3-phosphate + CDP-1,2-dihexadec-9-enoylglycerol <=> CMP + Phosphatidylglycerophosphate dihexadec-9-enoyl  (cytosol)
   Genes: 1423833_._5_._peg_._1920

63. isoheptadecanoyl-glycerol-3-phosphate O-acyltransferase (rxn10205_c), EC 2.3.1.15
   Glycerol-3-phosphate + fa11coa => CoA + 1-isoheptadecanoyl-sn-glycerol 3-phosphate  (cytosol)

64. isoheptadecanoyl-1-acylglycerol-3-phosphate O-acyltransferase (rxn10214_c), EC 2.3.1.51
   fa11coa + 1-isoheptadecanoyl-sn-glycerol 3-phosphate => CoA + H+ + 1,2-diisoheptadecanoyl-sn-glycerol 3-phosphate  (cytosol)

65. isoheptadecanoyl-phosphatidate cytidylyltransferase (rxn10220_c), EC 2.7.7.41
   CTP + 1,2-diisoheptadecanoyl-sn-glycerol 3-phosphate <=> PPi + H+ + CDP-1,2-diisoheptadecanoylglycerol  (cytosol)
   Genes: 1423833_._5_._peg_._1175

66. isoheptadecanoyl-CDPdiacylglycerol-serine O-phosphatidyltransferase (rxn10226_c), EC 2.7.8.8
   L-Serine + CDP-1,2-diisoheptadecanoylglycerol => CMP + 2 H+ + Diisoheptadecanoylphosphatidylserine  (cytosol)

67. isoheptadecanoyl-phosphatidylserine decarboxylase (rxn10232_c), EC 4.1.1.65
   2 H+ + Diisoheptadecanoylphosphatidylserine => CO2 + Diisoheptadecanoylphosphatidylethanolamine  (cytosol)

68. isoheptadecanoyl-Diacylglycerol kinase (rxn10253_c), EC 2.7.1.107
   ADP + 1,2-diisoheptadecanoyl-sn-glycerol 3-phosphate => ATP + 1,2-Diisoheptadecanoyl-sn-glycerol  (cytosol)

69. isoheptadecanoyl-UDP-glucosyltransferase (monoglucosyl) (rxn10283_c)
   UDP-glucose + 1,2-Diisoheptadecanoyl-sn-glycerol => UDP + Monoglucosyl-1,2 diisoheptadecanoylglycerol  (cytosol)

70. isoheptadecanoyl-UDP-glucosyltransferase (diglucosyl) (rxn10274_c)
   UDP-glucose + Monoglucosyl-1,2 diisoheptadecanoylglycerol => UDP + Diglucosyl-1,2 diisoheptadecanoylglycerol  (cytosol)

71. isoheptadecanoyl-lipoteichoic acid synthesis (n=24), linked, unsubstituted (rxn10292_c), EC 2.7.8.12
   24 CDPglycerol + Diglucosyl-1,2 diisoheptadecanoylglycerol => 24 CMP + 24 H+ + Isoheptadecanoyllipoteichoic acid (n=24), linked, unsubstituted  (cytosol)

72. isoheptadecanoyl-lipoteichoic acid synthesis (n=24), linked, glucose substituted (rxn10301_c), EC 2.4.1.52
   24 UDP-glucose + Isoheptadecanoyllipoteichoic acid (n=24), linked, unsubstituted <=> 24 UDP + Isoheptadecanoyllipoteichoic acid (n=24), linked, glucose substituted  (cytosol)
   Genes: 1423833_._5_._peg_._855 or 1423833_._5_._peg_._922

73. isoheptadecanoyl-lipoteichoic acid synthesis (n=24), unlinked, D-alanine substituted (rxn10319_c)
   24 ATP + 24 D-Alanine + Isoheptadecanoyllipoteichoic acid (n=24), linked, unsubstituted => 24 PPi + 24 AMP + 48 H+ + Isoheptadecanoyllipoteichoic acid (n=24), linked, D-alanine substituted  (cytosol)
   Genes: 1423833_._5_._peg_._69

74. isoheptadecanoyl-lipoteichoic acid synthesis (n=24), linked, N-acetylglucosamine substituted (rxn10310_c), EC 2.7.8.-
   24 UDP-N-acetylglucosamine + Isoheptadecanoyllipoteichoic acid (n=24), linked, unsubstituted => 24 UDP + Isoheptadecanoyllipoteichoic acid (n=24), linked, N-acetyl-D-glucosamine  (cytosol)

75. Lysophospholipase L2 (2-acylglycerophosphotidate, n-C18:0) (rxn08822_c), EC 3.1.1.5
   2 H+ + Glycerol-3-phosphate + ocdca => H2O + 2-octadecanoyl-sn-glycerol 3-phosphate  (cytosol)

76. Phospholipase A1 (phosphatidate, n-C18:0) (periplasm) (rxn09128_c), EC 3.1.1.32
   H+ + ocdca + 2-octadecanoyl-sn-glycerol 3-phosphate => H2O + 1,2-dioctadecanoyl-sn-glycerol 3-phosphate  (cytosol)

77. CDP-diacylglycerol synthetase (n-C18:0) (rxn08311_c), EC 2.7.7.41
   CTP + 1,2-dioctadecanoyl-sn-glycerol 3-phosphate <=> PPi + H+ + CDP-1,2-dioctadecanoylglycerol  (cytosol)
   Genes: 1423833_._5_._peg_._1175

78. Phosphatidylserine syntase (n-C18:0) (rxn09210_c), EC 2.7.8.8
   L-Serine + CDP-1,2-dioctadecanoylglycerol => CMP + 2 H+ + phosphatidylserine dioctadecanoyl  (cytosol)

79. Phosphatidylserine decarboxylase (n-C18:0) (rxn09202_c), EC 4.1.1.65
   2 H+ + phosphatidylserine dioctadecanoyl => CO2 + phosphatidylethanolamine dioctadecanoyl  (cytosol)

80. diacylglycerol kinase (n-C18:0) (rxn08299_c), EC 2.7.1.107
   ADP + 1,2-dioctadecanoyl-sn-glycerol 3-phosphate => ATP + 1,2-Diacyl-sn-glycerol dioctadecanoyl  (cytosol)

81. stearoyl-UDP-glucosyltransferase (monoglucosyl) (rxn10282_c)
   UDP-glucose + 1,2-Diacyl-sn-glycerol dioctadecanoyl => UDP + Monoglucosyl-1,2 distearoylglycerol  (cytosol)

82. stearoyl-UDP-glucosyltransferase (diglucosyl) (rxn10273_c)
   UDP-glucose + Monoglucosyl-1,2 distearoylglycerol => UDP + Diglucosyl-1,2 distearoylglycerol  (cytosol)

83. stearoyl-lipoteichoic acid synthesis (n=24), linked, unsubstituted (rxn10291_c), EC 2.7.8.12
   24 CDPglycerol + Diglucosyl-1,2 distearoylglycerol => 24 CMP + 24 H+ + Stearoyllipoteichoic acid (n=24), linked, unsubstituted  (cytosol)

84. stearoyl-lipoteichoic acid synthesis (n=24), linked, glucose substituted (rxn10300_c), EC 2.4.1.52
   24 UDP-glucose + Stearoyllipoteichoic acid (n=24), linked, unsubstituted <=> 24 UDP + Stearoyllipoteichoic acid (n=24), linked, glucose substituted  (cytosol)
   Genes: 1423833_._5_._peg_._855 or 1423833_._5_._peg_._922

85. stearoyl-lipoteichoic acid synthesis (n=24), unlinked, D-alanine substituted (rxn10318_c)
   24 ATP + 24 D-Alanine + Stearoyllipoteichoic acid (n=24), linked, unsubstituted => 24 PPi + 24 AMP + 48 H+ + Stearoyllipoteichoic acid (n=24), linked, D-alanine substituted  (cytosol)
   Genes: 1423833_._5_._peg_._69

86. stearoyl-lipoteichoic acid synthesis (n=24), linked, N-acetylglucosamine substituted (rxn10309_c), EC 2.7.8.-
   24 UDP-N-acetylglucosamine + Stearoyllipoteichoic acid (n=24), linked, unsubstituted => 24 UDP + Stearoyllipoteichoic acid (n=24), linked, N-acetyl-D-glucosamine  (cytosol)

87. anteisoheptadecanoyl-CDPdiacylglycerol-serine O-phosphatidyltransferase (rxn10227_c), EC 2.7.8.8
   L-Serine + CDP-1,2-dianteisoheptadecanoylglycerol => CMP + 2 H+ + Dianteisoheptadecanoylphosphatidylserine  (cytosol)

88. anteisoheptadecanoyl-phosphatidylserine decarboxylase (rxn10233_c), EC 4.1.1.65
   2 H+ + Dianteisoheptadecanoylphosphatidylserine => CO2 + Dianteisoheptadecanoylphosphatidylethanolamine  (cytosol)

89. anteisoheptadecanoyl-phosphatidic acid phosphatase (rxn10239_c), EC 3.1.3.4
   H2O + 1,2-dianteisoheptadecanoyl-sn-glycerol 3-phosphate => Phosphate + H+ + 1,2-Dianteisoheptadecanoyl-sn-glycerol  (cytosol)

90. anteisoheptadecanoyl-UDP-glucosyltransferase (monoglucosyl) (rxn10284_c)
   UDP-glucose + 1,2-Dianteisoheptadecanoyl-sn-glycerol => UDP + Monoglucosyl-1,2 dianteisoheptadecanoylglycerol  (cytosol)

91. anteisoheptadecanoyl-UDP-glucosyltransferase (diglucosyl) (rxn10275_c)
   UDP-glucose + Monoglucosyl-1,2 dianteisoheptadecanoylglycerol => UDP + Diglucosyl-1,2 dianteisoheptadecanoylglycerol  (cytosol)

92. anteisoheptadecanoyl-lipoteichoic acid synthesis (n=24), linked, unsubstituted (rxn10293_c), EC 2.7.8.12
   24 CDPglycerol + Diglucosyl-1,2 dianteisoheptadecanoylglycerol => 24 CMP + 24 H+ + Anteisoheptadecanoyllipoteichoic acid (n=24), linked, unsubstituted  (cytosol)

93. anteisoheptadecanoyl-lipoteichoic acid synthesis (n=24), linked, glucose substituted (rxn10302_c), EC 2.4.1.52
   24 UDP-glucose + Anteisoheptadecanoyllipoteichoic acid (n=24), linked, unsubstituted <=> 24 UDP + Anteisoheptadecanoyllipoteichoic acid (n=24), linked, glucose substituted  (cytosol)
   Genes: 1423833_._5_._peg_._855 or 1423833_._5_._peg_._922

94. anteisoheptadecanoyl-lipoteichoic acid synthesis (n=24), unlinked, D-alanine substituted (rxn10320_c)
   24 ATP + 24 D-Alanine + Anteisoheptadecanoyllipoteichoic acid (n=24), linked, unsubstituted => 24 PPi + 24 AMP + 48 H+ + Anteisoheptadecanoyllipoteichoic acid (n=24), linked, D-alanine substituted  (cytosol)
   Genes: 1423833_._5_._peg_._69

95. anteisoheptadecanoyl-lipoteichoic acid synthesis (n=24), linked, N-acetylglucosamine substituted (rxn10311_c), EC 2.7.8.-
   24 UDP-N-acetylglucosamine + Anteisoheptadecanoyllipoteichoic acid (n=24), linked, unsubstituted => 24 UDP + Anteisoheptadecanoyllipoteichoic acid (n=24), linked, N-acetyl-D-glucosamine  (cytosol)

96. 12-methyl-tetra-decanoyl-ACP:[acyl-carrier-protein] transferase (rxn05451_c), EC 2.3.1.0
   CoA + 2 H+ + 12-methyl-tetra-decanoyl-ACP <=> fa4coa + ACP  (cytosol)
   Genes: 1423833_._5_._peg_._1601

97. 12-methyl-tridecanoyl-ACP:[acyl-carrier-protein] transferase (rxn05455_c), EC 2.3.1.0
   CoA + 2 H+ + 12-methyl-tridecanoyl-ACP <=> fa1coa + ACP  (cytosol)
   Genes: 1423833_._5_._peg_._1601

98. 15-methyl-hexa-decanoyl-ACP:[acyl-carrier-protein] transferase (rxn05454_c), EC 2.3.1.0
   CoA + 2 H+ + 15-methyl-hexa-decanoyl-ACP <=> fa11coa + ACP  (cytosol)
   Genes: 1423833_._5_._peg_._1601

99. 14-methyl-pentadecanoyl-ACP:[acyl-carrier-protein] transferase (rxn05456_c), EC 2.3.1.0
   CoA + 2 H+ + 14-methyl-pentadecanoyl-ACP <=> fa6coa + ACP  (cytosol)
   Genes: 1423833_._5_._peg_._1601

100. 3-methylbutanoyl-CoA:[acyl-carrier-protein] transferase (rxn05383_c), EC 2.3.1.0
   Isovaleryl-CoA + ACP <=> CoA + H+ + isovaleryl-ACP  (cytosol)
   Genes: 1423833_._5_._peg_._1601

101. 3-methylbutanoyl-ACP:malonyl-[acyl-carrier-protein] C-acyltransferase (decarboxylating) (rxn05384_c), EC 2.3.1.0
   Malonyl-acyl-carrierprotein- + isovaleryl-ACP => CO2 + ACP + 5-methyl-3-oxo-hexanoyl-ACP  (cytosol)
   Genes: 1423833_._5_._peg_._1599 and 1423833_._5_._peg_._1603

102. 5-methyl-3-oxo-hexanoyl-ACP:NADP+ oxidoreductase (rxn05385_c), EC 1.1.1.0
   NADPH + H+ + 5-methyl-3-oxo-hexanoyl-ACP => NADP + 5-methyl-3-hydroxy-hexanoyl-ACP  (cytosol)

103. 5-methyl-3-hydroxy-hexanoyl-ACP hydro-lyase (rxn05386_c), EC 4.2.1.0
   5-methyl-3-hydroxy-hexanoyl-ACP => H2O + 5-methyl-trans-hex-2-enoyl-ACP  (cytosol)

104. 5-methyl-trans-hex-2-enoyl-ACP:NAD+ oxidoreductase (A-specific) (rxn05439_c), EC 1.3.1.0
   NADH + H+ + 5-methyl-trans-hex-2-enoyl-ACP => NAD + 5-methyl-hexanoyl-ACP  (cytosol)
   Genes: 1423833_._5_._peg_._1593

105. 5-methyl-hexanoyl-ACP:malonyl-[acyl-carrier-protein] C-acyltransferase (decarboxylating) (rxn05388_c), EC 2.3.1.0
   Malonyl-acyl-carrierprotein- + 5-methyl-hexanoyl-ACP => CO2 + ACP + 7-methyl-3-oxo-octanoyl-ACP  (cytosol)
   Genes: 1423833_._5_._peg_._1599 and 1423833_._5_._peg_._1603

106. 7-methyl-3-oxo-octanoyl-ACP:NADP+ oxidoreductase (rxn05389_c), EC 1.1.1.0
   NADPH + H+ + 7-methyl-3-oxo-octanoyl-ACP => NADP + 7-methyl-3-hydroxy-octanoyl-ACP  (cytosol)

107. 7-methyl-3-hydroxy-octanoyl-ACP hydro-lyase (rxn05390_c), EC 4.2.1.0
   7-methyl-3-hydroxy-octanoyl-ACP => H2O + 7-methyl-trans-oct-2-enoyl-ACP  (cytosol)

108. 7-methyl-trans-oct-2-enoyl-ACP:NAD+ oxidoreductase (A-specific) (rxn05440_c), EC 1.3.1.0
   NADH + H+ + 7-methyl-trans-oct-2-enoyl-ACP => NAD + 7-methyl-octanoyl-ACP  (cytosol)
   Genes: 1423833_._5_._peg_._1593

109. 7-methyl-octanoyl-ACP:malonyl-[acyl-carrier-protein] C-acyltransferase (decarboxylating) (rxn05392_c), EC 2.3.1.0
   Malonyl-acyl-carrierprotein- + 7-methyl-octanoyl-ACP => CO2 + ACP + 9-methyl-3-oxo-decanoyl-ACP  (cytosol)
   Genes: 1423833_._5_._peg_._1599 and 1423833_._5_._peg_._1603

110. 9-methyl-3-oxo-decanoyl-ACP:NADP+ oxidoreductase (rxn05393_c), EC 1.1.1.0
   NADPH + H+ + 9-methyl-3-oxo-decanoyl-ACP => NADP + 9-methyl-3-hydroxy-decanoyl-ACP  (cytosol)

111. 9-methyl-3-hydroxy-decanoyl-ACP hydro-lyase (rxn05394_c), EC 4.2.1.0
   9-methyl-3-hydroxy-decanoyl-ACP => H2O + 9-methyl-trans-dec-2-enoyl-ACP  (cytosol)

112. 9-methyl-trans-dec-2-enoyl-ACP:NAD+ oxidoreductase (A-specific) (rxn05441_c), EC 1.3.1.0
   NADH + H+ + 9-methyl-trans-dec-2-enoyl-ACP => NAD + 9-methyl-decanoyl-ACP  (cytosol)
   Genes: 1423833_._5_._peg_._1593

113. 9-methyl-decanoyl-ACP:malonyl-[acyl-carrier-protein] C-acyltransferase (decarboxylating) (rxn05396_c), EC 2.3.1.0
   Malonyl-acyl-carrierprotein- + 9-methyl-decanoyl-ACP => CO2 + ACP + 11-methyl-3-oxo-dodecanoyl-ACP  (cytosol)
   Genes: 1423833_._5_._peg_._1599 and 1423833_._5_._peg_._1603

114. 11-methyl-3-oxo-dodecanoyl-ACP:NADP+ oxidoreductase (rxn05397_c), EC 1.1.1.0
   NADPH + H+ + 11-methyl-3-oxo-dodecanoyl-ACP => NADP + 11-methyl-3-hydroxy-dodecanoyl-ACP  (cytosol)

115. 11-methyl-3-hydroxy-dodecanoyl-ACP hydro-lyase (rxn05398_c), EC 4.2.1.0
   11-methyl-3-hydroxy-dodecanoyl-ACP => H2O + 11-methyl-trans-dodec-2-enoyl-ACP  (cytosol)

116. 11-methyl-trans-dodec-2-enoyl-ACP:NAD+ oxidoreductase (A-specific) (rxn05442_c), EC 1.3.1.0
   NADH + H+ + 11-methyl-trans-dodec-2-enoyl-ACP => NAD + 11-methyl-dodecanoyl-ACP  (cytosol)
   Genes: 1423833_._5_._peg_._1593

117. 11-methyl-dodecanoyl-ACP:malonyl-[acyl-carrier-protein] C-acyltransferase (decarboxylating) (rxn05400_c), EC 2.3.1.0
   Malonyl-acyl-carrierprotein- + 11-methyl-dodecanoyl-ACP => CO2 + ACP + 13-methyl-3-oxo-tetra-decanoyl-ACP  (cytosol)
   Genes: 1423833_._5_._peg_._1599 and 1423833_._5_._peg_._1603

118. 13-methyl-3-oxo-tetra-decanoyl-ACP:NADP+ oxidoreductase (rxn05401_c), EC 1.1.1.0
   NADPH + H+ + 13-methyl-3-oxo-tetra-decanoyl-ACP => NADP + 13-methyl-3-hydroxy-tetra-decanoyl-ACP  (cytosol)

119. 13-methyl-3-hydroxy-tetra-decanoyl-ACP hydro-lyase (rxn05402_c), EC 4.2.1.0
   13-methyl-3-hydroxy-tetra-decanoyl-ACP => H2O + 13-methyl-trans-tetra-dec-2-enoyl-ACP  (cytosol)

120. 13-methyl-trans-tetra-dec-2-enoyl-ACP:NAD+ oxidoreductase (A-specific) (rxn05443_c), EC 1.3.1.0
   NADH + H+ + 13-methyl-trans-tetra-dec-2-enoyl-ACP => NAD + 13-methyl-tetra-decanoyl-ACP  (cytosol)
   Genes: 1423833_._5_._peg_._1593

121. 13-methyl-tetra-decanoyl-ACP:malonyl-[acyl-carrier-protein] C-acyltransferase (decarboxylating) (rxn05404_c), EC 2.3.1.0
   Malonyl-acyl-carrierprotein- + 13-methyl-tetra-decanoyl-ACP => CO2 + ACP + 15-methyl-3-oxo-hexa-decanoyl-ACP  (cytosol)
   Genes: 1423833_._5_._peg_._1599 and 1423833_._5_._peg_._1603

122. 15-methyl-3-oxo-hexa-decanoyl-ACP:NADP+ oxidoreductase (rxn05405_c), EC 1.1.1.0
   NADPH + H+ + 15-methyl-3-oxo-hexa-decanoyl-ACP => NADP + 15-methyl-3-hydroxy-hexa-decanoyl-ACP  (cytosol)

123. 15-methyl-3-hydroxy-hexa-decanoyl-ACP hydro-lyase (rxn05406_c), EC 4.2.1.0
   15-methyl-3-hydroxy-hexa-decanoyl-ACP => H2O + 15-methyl-trans-hexa-dec-2-enoyl-ACP  (cytosol)

124. 15-methyl-trans-hexa-dec-2-enoyl-ACP:NAD+ oxidoreductase (A-specific) (rxn05444_c), EC 1.3.1.0
   NADH + H+ + 15-methyl-trans-hexa-dec-2-enoyl-ACP => NAD + 15-methyl-hexa-decanoyl-ACP  (cytosol)
   Genes: 1423833_._5_._peg_._1593

125. 4-methyl-3-oxo-hexanoyl-ACP:NADP+ oxidoreductase (rxn05360_c), EC 1.1.1.0
   NADPH + H+ + 4-methyl-3-oxo-hexanoyl-ACP => NADP + 4-methyl-3-hydroxy-hexanoyl-ACP  (cytosol)

126. 4-methyl-3-hydroxy-hexanoyl-ACP hydro-lyase (rxn05361_c), EC 4.2.1.0
   4-methyl-3-hydroxy-hexanoyl-ACP => H2O + 4-methyl-trans-hex-2-enoyl-ACP  (cytosol)

127. 4-methyl-trans-hex-2-enoyl-ACP:NAD+ oxidoreductase (A-specific) (rxn05433_c), EC 1.3.1.0
   NADH + H+ + 4-methyl-trans-hex-2-enoyl-ACP => NAD + 4-methyl-hexanoyl-ACP  (cytosol)
   Genes: 1423833_._5_._peg_._1593

128. 4-methyl-hexanoyl-ACP:malonyl-[acyl-carrier-protein] C-acyltransferase (decarboxylating) (rxn05363_c), EC 2.3.1.0
   Malonyl-acyl-carrierprotein- + 4-methyl-hexanoyl-ACP => CO2 + ACP + 6-methyl-3-oxo-octanoyl-ACP  (cytosol)
   Genes: 1423833_._5_._peg_._1599 and 1423833_._5_._peg_._1603

129. 6-methyl-3-oxo-octanoyl-ACP:NADP+ oxidoreductase (rxn05364_c), EC 1.1.1.0
   NADPH + H+ + 6-methyl-3-oxo-octanoyl-ACP => NADP + 6-methyl-3-hydroxy-octanoyl-ACP  (cytosol)

130. 6-methyl-3-hydroxy-octanoyl-ACP hydro-lyase (rxn05365_c), EC 4.2.1.0
   6-methyl-3-hydroxy-octanoyl-ACP => H2O + 6-methyl-trans-oct-2-enoyl-ACP  (cytosol)

131. 6-methyl-trans-oct-2-enoyl-ACP:NAD+ oxidoreductase (A-specific) (rxn05434_c), EC 1.3.1.0
   NADH + H+ + 6-methyl-trans-oct-2-enoyl-ACP => NAD + 6-methyl-octanoyl-ACP  (cytosol)
   Genes: 1423833_._5_._peg_._1593